GCA_900537995.1 (dienerlab/2026_strain_course): glycogen biosynthesis I (from ADP-D-Glucose)
Organism: an organism or community that the file does not name
10 reactions and 8 genes.

- ATP + Glucose-1-phosphate <=> PPi + ADPglucose in the cytosol. ATP:alpha-D-glucose-1-phosphate adenylyltransferase (EC 2.7.7.27), encoded by LR027880_1_3410 or LR027880_1_3411.
- ADPglucose + glycogen(n-1) => ADP + Glycogen in the cytosol. glycogen synthase (ADPGlc) (EC 2.4.1.21), encoded by LR027880_1_1708 or LR027880_1_1942.
- Amylose <=> Glycogen in the cytosol. 1,4-alpha-glucan branching enzyme (EC 2.4.1.18), encoded by LR027880_1_3826.
- Glucose-1-phosphate <=> D-glucose-6-phosphate in the cytosol. alpha-D-Glucose 1-phosphate 1,6-phosphomutase (EC 5.4.2.2), encoded by LR027880_1_1061 or LR027880_1_3388.
- Ribose 1-phosphate <=> ribose-5-phosphate in the cytosol. D-Ribose 1,5-phosphomutase (EC 5.4.2.2), encoded by LR027880_1_1061 or LR027880_1_1668 or LR027880_1_3388.
- alpha-D-Hexose 1-phosphate <=> alpha-D-Hexose 6-phosphate in the cytosol. alpha-D-Hexose 1-phosphate 1,6-phosphomutase (EC 5.4.2.2), encoded by LR027880_1_1061 or LR027880_1_3388.
- branching glycogen => Glycogen in the cytosol. 1,4-alpha-glucan branching enzyme (glycogen -> bglycogen) (EC 2.4.1.18), encoded by LR027880_1_3826.
- Glucose-1-phosphate <=> beta-D-Glucose 6-phosphate in the cytosol. alpha-D-glucose 1,6-phosphomutase (EC 5.4.2.2), encoded by LR027880_1_1061 or LR027880_1_3388.
- Ribose 1-phosphate <=> alpha-D-Ribose 5-phosphate in the cytosol. D-Ribose 1,5-phosphomutase (EC 5.4.2.2), encoded by LR027880_1_1061 or LR027880_1_1668 or LR027880_1_3388.
- H2O + 4 ATP + 4 Glucose-1-phosphate => 4 PPi + 4 ADP + glycogen(n-1) in the cytosol. rxn90051_c0 (EC 2.4.1.21), encoded by LR027880_1_1708 or LR027880_1_1942.

Genes: LR027880_1_3410, LR027880_1_3411, LR027880_1_1061, LR027880_1_3388, LR027880_1_1668, LR027880_1_3826, LR027880_1_1708, LR027880_1_1942